One subsystem of Mageeibacillus_0 (cgj-tang/MAMBO_MCMC_run), a genome-scale metabolic model of an organism or community that the file does not name: 4 reactions and 4 genes.
The model file names no subsystems; reactions are grouped by the subsystem or pathway that their identifiers have in BiGG, VMH, KEGG or MetaCyc, so a group may be only a fragment of its pathway.

1. Glycerone-phosphate phospho-lyase, EC 4.2.3.3
   Glycerone-phosphate → Phosphate + H+ + 2-Oxopropanal  (cytosol_0)
   Genes: kb|g.3028.peg.423

2. Acetyl-CoA:formate C-acetyltransferase, EC 2.3.1.-, 2.3.1.54
   CoA + 2-Oxobutyrate ⇌ Formate + Propionyl-CoA  (cytosol_0)
   Genes: kb|g.3028.peg.1540

3. acetyl-CoA:phosphate acetyltransferase, EC 2.3.1.-, 2.3.1.222, 2.3.1.8
   Phosphate + H+ + Propionyl-CoA ⇌ CoA + Propionyl phosphate  (cytosol_0)
   Genes: kb|g.3028.peg.942

4. ATP:acetate phosphotransferase, EC 2.7.2.1, 2.7.2.15
   ATP + H+ + Propionate ⇌ ADP + Propionyl phosphate  (cytosol_0)
   Genes: kb|g.3028.peg.159

Subsystem: Propanoate metabolism